MetaCyc:UTP and CTP de novo biosynthesis in an organism or community that the file does not name
Subsystem of Model Exported from COBRA Toolbox (emilpaulitz/PCM), a genome-scale metabolic model of an organism or community that the file does not name. It holds 3 reactions and 2 genes.

- Adenosine 5-triphosphate + Uridine diphosphate => Adenosine 5-diphosphate + Uridine triphosphate in the chloroplast. ATP:UDP phosphotransferase (EC 2.7.4.6), encoded by ATAre_2_5G61400.
- Adenosine 5-diphosphate + Uridine diphosphate => Adenosine 5-triphosphate + Uridine 5-phosphate in the chloroplast. ATP:UMP phosphotransferase (reversible), encoded by ATAre_2_3G27810.
- Adenosine 5-triphosphate + Uridine 5-phosphate => Adenosine 5-diphosphate + Uridine diphosphate in the chloroplast. ATP:UMP phosphotransferase, encoded by ATAre_2_3G27810.